Cardiolipin Biosynthesis CL(8:0/8:0/10:0/12:0) (SMP0345341)

Organism: Mus musculus
Category: Metabolite Pathway / Metabolic

Description:
Cardiolipin (CL) is an important component of the inner mitochondrial membrane where it constitutes about 20% of the total lipid composition. It is essential for the optimal function of numerous enzymes that are involved in mitochondrial energy metabolism (Wikipedia). Cardiolipin biosynthesis occurs mainly in the mitochondria, but there also exists an alternative synthesis route for CDP-diacylglycerol that takes place in the endoplasmic reticulum. This second route may supplement this pathway. All membrane-localized enzymes are coloured dark green in the image. First, dihydroxyacetone phosphate (or glycerone phosphate) from glycolysis is used by the cytosolic enzyme glycerol-3-phosphate dehydrogenase [NAD(+)] to synthesize sn-glycerol 3-phosphate. Second, the mitochondrial outer membrane enzyme glycerol-3-phosphate acyltransferase esterifies an acyl-group to the sn-1 position of sn-glycerol 3-phosphate to form 1-acyl-sn-glycerol 3-phosphate (lysophosphatidic acid or LPA). Third, the enzyme 1-acyl-sn-glycerol-3-phosphate acyltransferase converts LPA into phosphatidic acid (PA or 1,2-diacyl-sn-glycerol 3-phosphate) by esterifying an acyl-group to the sn-2 position of the glycerol backbone. PA is then transferred to the inner mitochondrial membrane to continue cardiolipin synthesis. Fourth, magnesium-dependent phosphatidate cytidylyltransferase catalyzes the conversion of PA into CDP-diacylglycerol. Fifth, CDP-diacylglycerol--glycerol-3-phosphate 3-phosphatidyltransferase synthesizes phosphatidylglycerophosphate (PGP). Sixth, phosphatidylglycerophosphatase and protein-tyrosine phosphatase dephosphorylates PGP to form phosphatidylglycerol (PG). Last, cardiolipin synthase catalyzes the synthesis of cardiolipin by transferring a phosphatidyl group from a second CDP-diacylglycerol to PG. It requires a divalent metal cation cofactor.

References:
PMID 3027100, PMID 3755721, PMID 3015943, PMID 1721057, PMID 16682971, PMID 16141072